# Biosynthesis of cofactors - Phaeobacter inhibens 2.10 (part 1 of 2)
KEGG pathway pgl01240
Organism: Phaeobacter inhibens 2.10 (Prokaryotes > Bacteria > Alphaproteobacteria > Phaeobacter)
Projected from a reference pathway through KEGG orthologs, so not all of it need apply to this organism.
Class: Pathway map

[Cobalamin biosynthesis, aerobic, uroporphyrinogen III => precorrin 2 => cobyrinate a,c-diamide (module M00925, complete in this genome)]
1. Uroporphyrinogen III => Precorrin 2. 2 S-Adenosyl-L-methionine + Uroporphyrinogen III <=> 2 S-Adenosyl-L-homocysteine + Precorrin 2 (R03194, EC 2.1.1.107). Catalysed by uroporphyrin-III C-methyltransferase: cobA1 (PGA2_c07850), cobA2 (PGA2_c19580).
2. Precorrin 2 => Precorrin 3A. S-Adenosyl-L-methionine + Precorrin 2 <=> S-Adenosyl-L-homocysteine + Precorrin 3A + H+ (R03948, EC 2.1.1.130). Catalysed by precorrin-2/cobalt-factor-2 C20-methyltransferase: cobI (PGA2_c07920).
3. Precorrin 3A => Precorrin 3B. Precorrin 3A + Oxygen + NADH + H+ <=> Precorrin 3B + NAD+ + H2O (R05217, EC 1.14.13.83). Catalysed by precorrin-3B synthase: PGA2_c07940.
4. Precorrin 3B => Precorrin 4. S-Adenosyl-L-methionine + Precorrin 3B <=> S-Adenosyl-L-homocysteine + Precorrin 4 (R05180, EC 2.1.1.131). Catalysed by precorrin-3B C17-methyltransferase / cobalt-factor III methyltransferase: cobJ (PGA2_c07910).
5. Precorrin 4 => Precorrin 5. S-Adenosyl-L-methionine + Precorrin 4 <=> S-Adenosyl-L-homocysteine + Precorrin 5 (R05181, EC 2.1.1.133). Catalysed by precorrin-4/cobalt-precorrin-4 C11-methyltransferase: cobM (PGA2_c07870).
6. Precorrin 5 => Precorrin 6X. Precorrin 6X + Acetate + S-Adenosyl-L-homocysteine <=> Precorrin 5 + S-Adenosyl-L-methionine + H2O (R05219, EC 2.1.1.152). Catalysed by precorrin-6A synthase: PGA2_c07820.
7. Precorrin 6X => Precorrin 6Y. Precorrin 6Y + NADP+ <=> Precorrin 6X + NADPH + H+ (R05150, EC 1.3.1.54). Catalysed by precorrin-6A/cobalt-precorrin-6A reductase: cobK (PGA2_c07900).
8. Precorrin 6Y => Precorrin 8X. 2 S-Adenosyl-L-methionine + Precorrin 6Y <=> 2 S-Adenosyl-L-homocysteine + Precorrin 8X + CO2 (R05149, EC 2.1.1.132). Catalysed by precorrin-6B C5,15-methyltransferase / cobalt-precorrin-6B C5,C15-methyltransferase: cobL (PGA2_c07890).
9. Precorrin 8X <=> Hydrogenobyrinate (R05177, EC 5.4.99.61). Catalysed by precorrin-8X/cobalt-precorrin-8 methylmutase: cobH (PGA2_c07930).
10. Hydrogenobyrinate => Hydrogenobyrinate a,c diamide. Hydrogenobyrinate + 2 L-Glutamine + 2 ATP + 2 H2O <=> Hydrogenobyrinate a,c diamide + 2 Orthophosphate + 2 L-Glutamate + 2 ADP (R05224, EC 6.3.5.9). Catalysed by cobyrinic acid a,c-diamide synthase: cobB (PGA2_c07860).
11. Hydrogenobyrinate a,c diamide => Cob(II)yrinate a,c diamide. Hydrogenobyrinate a,c diamide + Cobalt ion + ATP + H2O <=> Cob(II)yrinate a,c diamide + Orthophosphate + ADP + H+ (R05227, EC 6.6.1.2). Catalysed by cobaltochelatase CobN: cobN (PGA2_c07950); cobaltochelatase CobS: cobS (PGA2_c09660); cobaltochelatase CobT: cobT2 (PGA2_c09650).

[Cobalamin biosynthesis, cobyrinate a,c-diamide => cobalamin (module M00122, complete in this genome)]
1. Cob(II)yrinate a,c diamide => Adenosyl cobyrinate a,c diamide. 2 ATP + 2 Cob(II)yrinate a,c diamide + [Reduced NADPH---hemoprotein reductase] <=> 2 Triphosphate + 2 Adenosyl cobyrinate a,c diamide + [Oxidized NADPH---hemoprotein reductase] (R12184, EC 2.5.1.17). Catalysed by cob(I)alamin adenosyltransferase: PGA2_c29630; cob(I)alamin adenosyltransferase: cobO (PGA2_c07970).
2. Adenosyl cobyrinate a,c diamide => Adenosyl cobyrinate hexaamide. Adenosyl cobyrinate a,c diamide + 4 L-Glutamine + 4 ATP + 4 H2O <=> Adenosyl cobyrinate hexaamide + 4 L-Glutamate + 4 Orthophosphate + 4 ADP (R05225, EC 6.3.5.10). Catalysed by adenosylcobyric acid synthase: cobQ (PGA2_c22020).
3. Adenosyl cobyrinate hexaamide => Adenosyl cobinamide. ATP + Adenosyl cobyrinate hexaamide + (R)-1-Aminopropan-2-ol <=> ADP + Orthophosphate + Adenosyl cobinamide (R07302, EC 6.3.1.10). Catalysed by cobalamin biosynthesis protein CobC: cobC (PGA2_c30060); adenosylcobinamide-phosphate synthase: cobD (PGA2_c30070).
4. Adenosyl cobinamide => Adenosyl cobinamide phosphate. Adenosyl cobinamide + ATP <=> Adenosyl cobinamide phosphate + ADP (R05221, EC 2.7.1.156). Catalysed by adenosylcobinamide kinase / adenosylcobinamide-phosphate guanylyltransferase: cobP (PGA2_c24700). Alternatively: Adenosyl cobinamide + GTP <=> Adenosyl cobinamide phosphate + GDP (R06558, EC 2.7.1.156). Catalysed by adenosylcobinamide kinase / adenosylcobinamide-phosphate guanylyltransferase: cobP.
Alternative to steps 3-4: Adenosyl cobyrinate hexaamide => Adenosyl cobinamide phosphate. Adenosyl cobyrinate hexaamide + D-1-Aminopropan-2-ol O-phosphate + ATP <=> Adenosyl cobinamide phosphate + ADP + Orthophosphate (R06529, EC 6.3.1.10). Catalysed by cobalamin biosynthesis protein CobC: cobC; adenosylcobinamide-phosphate synthase: cobD.
5. Adenosyl cobinamide phosphate => Adenosine-GDP-cobinamide. Adenosyl cobinamide phosphate + GTP <=> Adenosine-GDP-cobinamide + Diphosphate (R05222, EC 2.7.7.62). Catalysed by adenosylcobinamide kinase / adenosylcobinamide-phosphate guanylyltransferase: cobP.
6. New starting compound: Dimethylbenzimidazole => N1-(5-Phospho-alpha-D-ribosyl)-5,6-dimethylbenzimidazole. Nicotinate D-ribonucleotide + Dimethylbenzimidazole <=> Nicotinate + N1-(5-Phospho-alpha-D-ribosyl)-5,6-dimethylbenzimidazole + H+ (R04148, EC 2.4.2.21). Catalysed by nicotinate-nucleotide--dimethylbenzimidazole phosphoribosyltransferase: cobT1 (PGA2_c07080).
7. N1-(5-Phospho-alpha-D-ribosyl)-5,6-dimethylbenzimidazole => alpha-Ribazole. N1-(5-Phospho-alpha-D-ribosyl)-5,6-dimethylbenzimidazole + H2O <=> alpha-Ribazole + Orthophosphate (R04594, EC 3.1.3.73). Catalysed by alpha-ribazole phosphatase: PGA2_c24710.
8. Adenosine-GDP-cobinamide + alpha-Ribazole => Cobamide coenzyme. Cobamide coenzyme + GMP <=> Adenosine-GDP-cobinamide + alpha-Ribazole (R05223, EC 2.7.8.26). Catalysed by adenosylcobinamide-GDP ribazoletransferase: PGA2_c07070.

[Pimeloyl-ACP biosynthesis, BioC-BioH pathway, malonyl-ACP => pimeloyl-ACP (module M00572, complete in this genome)]
1. Malonyl-[acyl-carrier protein] => Malonyl-[acp] methyl ester. S-Adenosyl-L-methionine + Malonyl-[acyl-carrier protein] <=> S-Adenosyl-L-homocysteine + Malonyl-[acp] methyl ester (R09543, EC 2.1.1.197). Catalysed by malonyl-CoA O-methyltransferase: bioC (PGA2_c08890).
2. Malonyl-[acp] methyl ester => 3-Ketoglutaryl-[acp] methyl ester. Malonyl-[acp] methyl ester + Malonyl-[acyl-carrier protein] <=> 3-Ketoglutaryl-[acp] methyl ester + CO2 + Acyl-carrier protein (R10115, EC 2.3.1.179, 2.3.1.41). Catalysed by 3-oxoacyl-[acyl-carrier-protein] synthase I: fabB (PGA2_c04200); 3-oxoacyl-[acyl-carrier-protein] synthase II: fabF2 (PGA2_c17590).
3. 3-Ketoglutaryl-[acp] methyl ester => 3-Hydroxyglutaryl-[acp] methyl ester. 3-Ketoglutaryl-[acp] methyl ester + NADPH + H+ <=> 3-Hydroxyglutaryl-[acp] methyl ester + NADP+ (R10116, EC 1.1.1.100). Catalysed by 3-oxoacyl-[acyl-carrier protein] reductase: PGA2_c00720, PGA2_c10500, fabG (PGA2_c17630).
4. 3-Hydroxyglutaryl-[acp] methyl ester => Enoylglutaryl-[acp] methyl ester. 3-Hydroxyglutaryl-[acp] methyl ester <=> Enoylglutaryl-[acp] methyl ester + H2O (R10117, EC 4.2.1.59). Catalysed by 3-hydroxyacyl-[acyl-carrier-protein] dehydratase: fabZ (PGA2_c14190).
5. Enoylglutaryl-[acp] methyl ester => Glutaryl-[acp] methyl ester. Enoylglutaryl-[acp] methyl ester + NADPH + H+ <=> Glutaryl-[acp] methyl ester + NADP+ (R10118, EC 1.3.1.10). Catalysed by enoyl-[acyl-carrier protein] reductase I: fabI1 (PGA2_c04190), fabI2 (PGA2_c16630).
6. Glutaryl-[acp] methyl ester => 3-Ketopimeloyl-[acp] methyl ester. Glutaryl-[acp] methyl ester + Malonyl-[acyl-carrier protein] <=> 3-Ketopimeloyl-[acp] methyl ester + CO2 + Acyl-carrier protein (R10119, EC 2.3.1.179, 2.3.1.41). Catalysed by 3-oxoacyl-[acyl-carrier-protein] synthase I: fabB; 3-oxoacyl-[acyl-carrier-protein] synthase II: fabF2.
7. 3-Ketopimeloyl-[acp] methyl ester => 3-Hydroxypimeloyl-[acp] methyl ester. 3-Ketopimeloyl-[acp] methyl ester + NADPH + H+ <=> 3-Hydroxypimeloyl-[acp] methyl ester + NADP+ (R10120, EC 1.1.1.100). Catalysed by 3-oxoacyl-[acyl-carrier protein] reductase: PGA2_c00720, PGA2_c10500, fabG.
8. 3-Hydroxypimeloyl-[acp] methyl ester => Enoylpimeloyl-[acp] methyl ester. 3-Hydroxypimeloyl-[acp] methyl ester <=> Enoylpimeloyl-[acp] methyl ester + H2O (R10121, EC 4.2.1.59). Catalysed by 3-hydroxyacyl-[acyl-carrier-protein] dehydratase: fabZ.
9. Enoylpimeloyl-[acp] methyl ester => Pimeloyl-[acyl-carrier protein] methyl ester. Enoylpimeloyl-[acp] methyl ester + NADPH + H+ <=> Pimeloyl-[acyl-carrier protein] methyl ester + NADP+ (R10122, EC 1.3.1.10). Catalysed by enoyl-[acyl-carrier protein] reductase I: fabI1, fabI2.
10. Pimeloyl-[acyl-carrier protein] methyl ester => Pimeloyl-[acyl-carrier protein]. Pimeloyl-[acyl-carrier protein] methyl ester + H2O <=> Pimeloyl-[acyl-carrier protein] + Methanol (R09725, EC 3.1.1.85). Catalysed by pimeloyl-[acyl-carrier protein] methyl ester esterase: PGA2_c08880.

[Pyrimidine ribonucleotide biosynthesis, UMP => UDP/UTP,CDP/CTP (module M00052, complete in this genome)]
1. UMP <=> UDP. ATP + UMP <=> ADP + UDP (R00158, EC 2.7.4.22). Catalysed by uridylate kinase: pyrH (PGA2_c14110).
2. UDP <=> UTP. ATP + UDP <=> ADP + UTP (R00156, EC 2.7.4.6). Catalysed by nucleoside-diphosphate kinase: ndk (PGA2_c18460).
3. UTP => CTP. ATP + UTP + Ammonia <=> ADP + Orthophosphate + CTP (R00571, EC 6.3.4.2). Catalysed by CTP synthase: pyrG (PGA2_c21920). Alternatively: ATP + UTP + L-Glutamine + H2O <=> ADP + Orthophosphate + CTP + L-Glutamate (R00573, EC 6.3.4.2). Catalysed by CTP synthase: pyrG.
4. CTP <=> CDP. ATP + CDP <=> ADP + CTP (R00570, EC 2.7.4.6). Catalysed by nucleoside-diphosphate kinase: ndk.

[NAD biosynthesis, aspartate => quinolinate => NAD (module M00115, complete in this genome)]
1. L-Aspartate => Iminoaspartate. L-Aspartate + Oxygen <=> Iminoaspartate + Hydrogen peroxide (R00481, EC 1.4.3.16). Catalysed by L-aspartate oxidase: nadB (PGA2_c25800).
2. Iminoaspartate => Quinolinate. Quinolinate + 2 H2O + Orthophosphate <=> Iminoaspartate + Glycerone phosphate (R04292, EC 2.5.1.72). Catalysed by quinolinate synthase: nadA (PGA2_c25790).
3. Quinolinate => Nicotinate D-ribonucleotide. Nicotinate D-ribonucleotide + Diphosphate + CO2 <=> Quinolinate + 5-Phospho-alpha-D-ribose 1-diphosphate (R03348, EC 2.4.2.19). Catalysed by nicotinate-nucleotide pyrophosphorylase (carboxylating): nadC (PGA2_c25810).
4. Nicotinate D-ribonucleotide => Deamino-NAD+. ATP + Nicotinate D-ribonucleotide <=> Diphosphate + Deamino-NAD+ (R03005, EC 2.7.7.18). Catalysed by nicotinate-nucleotide adenylyltransferase: PGA2_c24320.
5. Deamino-NAD+ => NAD+. ATP + Deamino-NAD+ + Ammonia <=> AMP + Diphosphate + NAD+ (R00189, EC 6.3.1.5). Catalysed by NAD+ synthase: nadE (PGA2_c24480).

[Coenzyme A biosynthesis, pantothenate => CoA (module M00120, complete in this genome)]
1. Pantothenate => D-4'-Phosphopantothenate. ATP + Pantothenate <=> ADP + D-4'-Phosphopantothenate (R03018, EC 2.7.1.33). Catalysed by type III pantothenate kinase: coaX (PGA2_c10410).
2. D-4'-Phosphopantothenate => (R)-4'-Phosphopantothenoyl-L-cysteine. CTP + D-4'-Phosphopantothenate + L-Cysteine <=> CMP + Diphosphate + (R)-4'-Phosphopantothenoyl-L-cysteine (R04231, EC 6.3.2.5). Catalysed by phosphopantothenoylcysteine decarboxylase / phosphopantothenate---cysteine ligase: coaBC (PGA2_c24670).
3. (R)-4'-Phosphopantothenoyl-L-cysteine => Pantetheine 4'-phosphate. (R)-4'-Phosphopantothenoyl-L-cysteine <=> Pantetheine 4'-phosphate + CO2 (R03269, EC 4.1.1.36). Catalysed by phosphopantothenoylcysteine decarboxylase / phosphopantothenate---cysteine ligase: coaBC.
4. Pantetheine 4'-phosphate => Dephospho-CoA. ATP + Pantetheine 4'-phosphate <=> Diphosphate + Dephospho-CoA (R03035, EC 2.7.7.3). Catalysed by pantetheine-phosphate adenylyltransferase: coaA (PGA2_c17070).
5. Dephospho-CoA => CoA. ATP + Dephospho-CoA <=> ADP + CoA (R00130, EC 2.7.1.24). Catalysed by dephospho-CoA kinase: coaE (PGA2_c33360).

[Biotin biosynthesis, pimeloyl-ACP/CoA => biotin (module M00123, complete in this genome)]
1. Pimeloyl-[acyl-carrier protein] => 8-Amino-7-oxononanoate. Pimeloyl-[acyl-carrier protein] + L-Alanine <=> 8-Amino-7-oxononanoate + Acyl-carrier protein + CO2 (R10124, EC 2.3.1.47). Catalysed by 8-amino-7-oxononanoate synthase: bioF (PGA2_c08850).
2. New starting compound: Pimeloyl-CoA => 8-Amino-7-oxononanoate. Pimeloyl-CoA + L-Alanine <=> 8-Amino-7-oxononanoate + CoA + CO2 (R03210, EC 2.3.1.47). Catalysed by 8-amino-7-oxononanoate synthase: bioF.
3. 8-Amino-7-oxononanoate => 7,8-Diaminononanoate. S-Adenosyl-L-methionine + 8-Amino-7-oxononanoate <=> S-Adenosyl-4-methylthio-2-oxobutanoate + 7,8-Diaminononanoate (R03231, EC 2.6.1.62). Catalysed by adenosylmethionine---8-amino-7-oxononanoate aminotransferase: bioA (PGA2_c08870).
4. 7,8-Diaminononanoate => Dethiobiotin. ATP + 7,8-Diaminononanoate + CO2 <=> ADP + Orthophosphate + Dethiobiotin (R03182, EC 6.3.3.3). Catalysed by dethiobiotin synthetase: bioD (PGA2_c08860).
5. Dethiobiotin => Biotin. Dethiobiotin + Sulfur donor + 2 S-Adenosyl-L-methionine + 2 e- + 2 H+ <=> Biotin + 2 L-Methionine + 2 5'-Deoxyadenosine (R01078, EC 2.8.1.6). Catalysed by biotin synthase: bioB (PGA2_c08840).

[Molybdenum cofactor biosynthesis, GTP => molybdenum cofactor (module M00880, complete in this genome)]
1. GTP => (8S)-3',8-Cyclo-7,8-dihydroguanosine 5'-triphosphate. GTP + S-Adenosyl-L-methionine + Reduced acceptor <=> (8S)-3',8-Cyclo-7,8-dihydroguanosine 5'-triphosphate + 5'-Deoxyadenosine + L-Methionine + Acceptor (R09394, EC 4.1.99.22). Catalysed by GTP 3',8-cyclase: moaA (PGA2_c10070).
2. (8S)-3',8-Cyclo-7,8-dihydroguanosine 5'-triphosphate => Precursor Z. (8S)-3',8-Cyclo-7,8-dihydroguanosine 5'-triphosphate + H2O <=> Precursor Z + Diphosphate (R11372, EC 4.6.1.17). Catalysed by cyclic pyranopterin monophosphate synthase: moaC (PGA2_c16750).
3. Precursor Z => Molybdopterin. Precursor Z + 2 Thiocarboxy-[sulfur-carrier protein] <=> Molybdopterin + 2 Sulfur-carrier protein (R09395, EC 2.8.1.12). Catalysed by molybdopterin synthase catalytic subunit: moaE (PGA2_c02500).
4. Molybdopterin => Adenylated molybdopterin. ATP + Molybdopterin <=> Diphosphate + Adenylated molybdopterin (R09726, EC 2.7.7.75). Catalysed by molybdopterin adenylyltransferase: moaB (PGA2_c02660).
5. Adenylated molybdopterin => Molybdoenzyme molybdenum cofactor. Adenylated molybdopterin + Molybdate <=> Molybdoenzyme molybdenum cofactor + AMP + H2O (R09735, EC 2.10.1.1). Catalysed by molybdopterin molybdotransferase: moeA1 (PGA2_c02850), moeA2 (PGA2_c16760).

[Adenine ribonucleotide biosynthesis, IMP => ADP,ATP (module M00049, complete in this genome)]
1. IMP => N6-(1,2-Dicarboxyethyl)-AMP. GTP + IMP + L-Aspartate <=> GDP + Orthophosphate + N6-(1,2-Dicarboxyethyl)-AMP (R01135, EC 6.3.4.4). Catalysed by adenylosuccinate synthase: purA (PGA2_c21780).
2. N6-(1,2-Dicarboxyethyl)-AMP => AMP. N6-(1,2-Dicarboxyethyl)-AMP <=> Fumarate + AMP (R01083, EC 4.3.2.2). Catalysed by adenylosuccinate lyase: purB (PGA2_c17870).
3. AMP => ADP. ATP + AMP <=> 2 ADP (R00127, EC 2.7.4.3). Catalysed by adenylate kinase: adk1 (PGA2_c12890), adk2 (PGA2_c29010).
4. ADP => ATP. ATP + NDP <=> ADP + Nucleoside triphosphate (R00331, EC 2.7.4.6). Catalysed by nucleoside-diphosphate kinase: ndk.

[C1-unit interconversion, prokaryotes (module M00140, complete in this genome)]
1. Tetrahydrofolate => 5,10-Methylenetetrahydrofolate. 5,10-Methylenetetrahydrofolate + Glycine + H2O <=> Tetrahydrofolate + L-Serine (R00945, EC 2.1.2.1). Catalysed by glycine hydroxymethyltransferase: glyA (PGA2_c11870), PGA2_c22590.
2. 5,10-Methylenetetrahydrofolate <=> 5,10-Methenyltetrahydrofolate. 5,10-Methylenetetrahydrofolate + NADP+ <=> 5,10-Methenyltetrahydrofolate + NADPH (R01220, EC 1.5.1.5). Catalysed by methylenetetrahydrofolate dehydrogenase (NADP+) / methenyltetrahydrofolate cyclohydrolase: folD (PGA2_c05570).
3. 5,10-Methenyltetrahydrofolate <=> 10-Formyltetrahydrofolate. 5,10-Methenyltetrahydrofolate + H2O <=> 10-Formyltetrahydrofolate + H+ (R01655, EC 3.5.4.9). Catalysed by methylenetetrahydrofolate dehydrogenase (NADP+) / methenyltetrahydrofolate cyclohydrolase: folD.
4. 10-Formyltetrahydrofolate => Tetrahydrofolate. Tetrahydrofolate + Formate + ATP <=> ADP + Orthophosphate + 10-Formyltetrahydrofolate (R00943, EC 6.3.4.3). Catalysed by formate--tetrahydrofolate ligase: fhs (PGA2_c05550).

[Lipoic acid biosynthesis, plants and bacteria, octanoyl-ACP => dihydrolipoyl-E2/H (module M00881, complete in this genome)]
1. Octanoyl-[acp] => [Lipoyl-carrier protein E2]-N6-octanoyl-L-lysine. Octanoyl-[acp] + Lipoyl-carrier protein E2 <=> [Lipoyl-carrier protein E2]-N6-octanoyl-L-lysine + Acyl-carrier protein (R12427, EC 2.3.1.181). Catalysed by lipoyl(octanoyl) transferase: lipB (PGA2_c06300).
2. [Lipoyl-carrier protein E2]-N6-octanoyl-L-lysine => Enzyme N6-(dihydrolipoyl)lysine. [Lipoyl-carrier protein E2]-N6-octanoyl-L-lysine + [Fe-S] cluster scaffold protein carrying a [4Fe-4S]2+ cluster + 2 S-Adenosyl-L-methionine + 2 Reduced [2Fe-2S] ferredoxin + 8 H+ <=> Enzyme N6-(dihydrolipoyl)lysine + [Fe-S] cluster scaffold protein + 2 Hydrogen sulfide + 4 Fe2+ + 2 L-Methionine + 2 5'-Deoxyadenosine + 2 Oxidized [2Fe-2S] ferredoxin (R12423, EC 2.8.1.8). Catalysed by lipoyl synthase: lipA (PGA2_95p360), lipA (PGA2_c14570).
3. From the substrate of step 1: Octanoyl-[acp] => [Glycine cleavage system H]-N6-octanoyl-L-lysine. Octanoyl-[acp] + Glycine cleavage system H <=> [Glycine cleavage system H]-N6-octanoyl-L-lysine + Acyl-carrier protein (R12428, EC 2.3.1.181). Catalysed by lipoyl(octanoyl) transferase: lipB.
4. [Glycine cleavage system H]-N6-octanoyl-L-lysine => Dihydrolipoylprotein. [Glycine cleavage system H]-N6-octanoyl-L-lysine + [Fe-S] cluster scaffold protein carrying a [4Fe-4S]2+ cluster + 2 S-Adenosyl-L-methionine + 2 Reduced [2Fe-2S] ferredoxin + 8 H+ <=> Dihydrolipoylprotein + [Fe-S] cluster scaffold protein + 2 Hydrogen sulfide + 4 Fe2+ + 2 L-Methionine + 2 5'-Deoxyadenosine + 2 Oxidized [2Fe-2S] ferredoxin (R12424, EC 2.8.1.8). Catalysed by lipoyl synthase: lipA.

[Glutathione biosynthesis, glutamate => glutathione (module M00118, complete in this genome)]
1. L-Glutamate => gamma-L-Glutamyl-L-cysteine. ATP + L-Glutamate + L-Cysteine <=> ADP + Orthophosphate + gamma-L-Glutamyl-L-cysteine (R00894, EC 6.3.2.2). Catalysed by glutamate---cysteine ligase: PGA2_c02570.
2. gamma-L-Glutamyl-L-cysteine => Glutathione. ATP + gamma-L-Glutamyl-L-cysteine + Glycine <=> ADP + Orthophosphate + Glutathione (R00497, EC 6.3.2.3). Catalysed by glutathione synthase: gshB (PGA2_c24740).

[Cobalamin biosynthesis, anaerobic, uroporphyrinogen III => sirohydrochlorin => cobyrinate a,c-diamide (module M00924, partly present)]
1. Uroporphyrinogen III => Precorrin 2. Reaction R03194 (cobA1, cobA2), as in step 1 of module M00925.
2. Precorrin 2 => Sirohydrochlorin. Reaction R03947. No gene is listed for this step.
3. Sirohydrochlorin => Cobalt-sirohydrochlorin. Reaction R05807. No gene is listed for this step.
4. Cobalt-sirohydrochlorin => Cobalt-factor III. Cobalt-sirohydrochlorin + S-Adenosyl-L-methionine <=> Cobalt-factor III + S-Adenosyl-L-homocysteine (R05808, EC 2.1.1.151). Catalysed by precorrin-2/cobalt-factor-2 C20-methyltransferase: cobI.
5. Cobalt-factor III => Cobalt-precorrin 4. S-Adenosyl-L-methionine + Cobalt-factor III + Reduced acceptor <=> S-Adenosyl-L-homocysteine + Cobalt-precorrin 4 + Acceptor (R11580, EC 2.1.1.272). Catalysed by precorrin-3B C17-methyltransferase / cobalt-factor III methyltransferase: cobJ.
6. Cobalt-precorrin 4 => Cobalt-precorrin 5A. Cobalt-precorrin 4 + S-Adenosyl-L-methionine <=> Cobalt-precorrin 5A + S-Adenosyl-L-homocysteine (R05810, EC 2.1.1.271). Catalysed by precorrin-4/cobalt-precorrin-4 C11-methyltransferase: cobM.
7. Cobalt-precorrin 5A => Cobalt-precorrin 5B. Cobalt-precorrin 5A + H2O <=> Cobalt-precorrin 5B + Acetaldehyde (R07772, EC 3.7.1.12). Catalysed by cobalt-precorrin 5A hydrolase: PGA2_c07880.
8. Cobalt-precorrin 5B => Cobalt-precorrin 6. Reaction R07773. No gene is listed for this step.
9. Cobalt-precorrin 6 => Cobalt-dihydro-precorrin 6. Cobalt-precorrin 6 + NADH + H+ <=> Cobalt-dihydro-precorrin 6 + NAD+ (R05812, EC 1.3.1.106). Catalysed by precorrin-6A/cobalt-precorrin-6A reductase: cobK.
10. Cobalt-dihydro-precorrin 6 => Cobalt-precorrin 7. Cobalt-dihydro-precorrin 6 + S-Adenosyl-L-methionine <=> Cobalt-precorrin 7 + S-Adenosyl-L-homocysteine + CO2 (R07774, EC 2.1.1.196). Catalysed by precorrin-6B C5,15-methyltransferase / cobalt-precorrin-6B C5,C15-methyltransferase: cobL.
11. Cobalt-precorrin 7 => Cobalt-precorrin 8. Cobalt-precorrin 7 + S-Adenosyl-L-methionine <=> Cobalt-precorrin 8 + S-Adenosyl-L-homocysteine (R07775, EC 2.1.1.289). Catalysed by precorrin-6B C5,15-methyltransferase / cobalt-precorrin-6B C5,C15-methyltransferase: cobL.
12. Cobalt-precorrin 8 <=> Cobyrinate (R05814, EC 5.4.99.60). Catalysed by precorrin-8X/cobalt-precorrin-8 methylmutase: cobH.
13. Cobyrinate => Cob(II)yrinate a,c diamide. Cobyrinate + 2 L-Glutamine + 2 ATP + 2 H2O <=> Cob(II)yrinate a,c diamide + 2 L-Glutamate + 2 ADP + 2 Orthophosphate (R05815, EC 6.3.5.11). Catalysed by cobyrinic acid a,c-diamide synthase: cobB.

[Heme biosynthesis, plants and bacteria, glutamate => heme (module M00121, partly present)]
1. L-Glutamate => L-Glutamyl-tRNA(Glu). tRNA(Glu) + L-Glutamate + ATP <=> L-Glutamyl-tRNA(Glu) + Diphosphate + AMP (R05578, EC 6.1.1.17). Catalysed by glutamyl-tRNA synthetase: gltX1 (PGA2_c16790), gltX2 (PGA2_c24460).
2. L-Glutamyl-tRNA(Glu) => (S)-4-Amino-5-oxopentanoate. Reaction R04109. No gene is listed for this step.
3. (S)-4-Amino-5-oxopentanoate => 5-Aminolevulinate. Reaction R02272. No gene is listed for this step.
4. 5-Aminolevulinate => Porphobilinogen. 2 5-Aminolevulinate <=> Porphobilinogen + 2 H2O (R00036, EC 4.2.1.24). Catalysed by porphobilinogen synthase: hemB (PGA2_c14790).
5. Porphobilinogen => Hydroxymethylbilane. 4 Porphobilinogen + H2O <=> Hydroxymethylbilane + 4 Ammonia (R00084, EC 2.5.1.61). Catalysed by hydroxymethylbilane synthase: hemC (PGA2_c27860).
6. Hydroxymethylbilane => Uroporphyrinogen III. Hydroxymethylbilane <=> Uroporphyrinogen III + H2O (R03165, EC 4.2.1.75). Catalysed by uroporphyrinogen-III synthase: PGA2_c33700.
7. Uroporphyrinogen III => Coproporphyrinogen III. Uroporphyrinogen III <=> Coproporphyrinogen III + 4 CO2 (R03197, EC 4.1.1.37). Catalysed by uroporphyrinogen decarboxylase: hemE (PGA2_c27850).
8. Coproporphyrinogen III => Protoporphyrinogen IX. Coproporphyrinogen III + Oxygen <=> Protoporphyrinogen IX + 2 CO2 + 2 H2O (R03220, EC 1.3.3.3). Catalysed by coproporphyrinogen III oxidase: hemF (PGA2_c27880). Alternatively: Coproporphyrinogen III + 2 S-Adenosyl-L-methionine <=> Protoporphyrinogen IX + 2 CO2 + 2 L-Methionine + 2 5'-Deoxyadenosine (R06895, EC 1.3.98.3). Catalysed by oxygen-independent coproporphyrinogen III oxidase: hemN1 (PGA2_c30500).
